A KEGG organism pathway
Organism: Lactobacillus helveticus H9 (Prokaryotes > Bacteria > Bacilli > Lactobacillus)
The steps and any description are KEGG's general ones. This genome's genes are matched to them by orthology.

## Interactions and regulation (reference wiring, genes placed by orthology)
* LBH_1708 [dltD] binds LBH_1710 [dltB].
* LBH_1709 [dltC] binds D-Alanine.

## Genes
* LBH_0076: Serine protease do-like htrA [K04771; EC 3.4.21.107]
* LBH_1711: D-alanine--poly(Phosphoribitol) ligase subunit 1 [K03367; EC 6.1.1.13]
* LBH_1710: D-alanine transfer protein DltB [K03739]
* LBH_1709: D-alanine--poly(phosphoribitol) ligase subunit 2 [K14188; EC 6.1.1.13]
* LBH_1708: Extramembranal transfer protein [K03740]

This pathway is Cationic antimicrobial peptide (CAMP) resistance - Lactobacillus helveticus H9.
KEGG pathway lhh01503
Class: Human Diseases > Drug resistance: antimicrobial
